One subsystem of AGORA 1.03 Bacillus vallismortis DV1-F-3, a genome-scale metabolic model of Bacillus vallismortis DV1-F-3: 18 reactions and 3 genes.

1. Hydrolysis of L-alanyl-L-aspartate
   L-alanyl-L-aspartate + H2O <=> L-alanine + L-aspartate(1-)  (cytosol)
   Genes: g.23549.CDS.3153 or g.23549.CDS.2251 or g.23549.CDS.511

2. Hydrolysis of L-alanyl-L-glutamine
   L-alanyl-L-glutamine + H2O <=> L-alanine + L-glutamine  (cytosol)
   Genes: g.23549.CDS.3153 or g.23549.CDS.2251 or g.23549.CDS.511

3. Hydrolysis of L-alanyl-L-glutamate
   L-alanyl-L-glutamate + H2O <=> L-alanine + L-glutamate(1-)  (cytosol)
   Genes: g.23549.CDS.3153 or g.23549.CDS.2251 or g.23549.CDS.511

4. Hydrolysis of L-alanylglycine
   L-alanylglycine + H2O <=> L-alanine + Glycine  (cytosol)
   Genes: g.23549.CDS.3153 or g.23549.CDS.2251 or g.23549.CDS.511

5. Hydrolysis of L-alanyl-L-histidine
   L-alanyl-L-histidine + H2O <=> L-alanine + L-histidine  (cytosol)
   Genes: g.23549.CDS.3153 or g.23549.CDS.2251 or g.23549.CDS.511

6. Hydrolysis of L-alanyl-L-leucine
   L-alanyl-L-leucine + H2O <=> L-alanine + L-leucine  (cytosol)
   Genes: g.23549.CDS.3153 or g.23549.CDS.2251 or g.23549.CDS.511

7. Hydrolysis of L-alanyl-L-threonine
   L-alanyl-L-threonine + H2O <=> L-alanine + L-threonine  (cytosol)
   Genes: g.23549.CDS.3153 or g.23549.CDS.2251 or g.23549.CDS.511

8. Hydrolysis of L-methionyl-L-alanine
   H2O + L-methionyl-L-alanine <=> L-alanine + L-methionine  (cytosol)
   Genes: g.23549.CDS.3153 or g.23549.CDS.2251 or g.23549.CDS.511

9. Hydrolysis of Glycyl-L-methionine
   Glycyl-L-methionine + H2O <=> Glycine + L-methionine  (cytosol)
   Genes: g.23549.CDS.3153 or g.23549.CDS.2251 or g.23549.CDS.511

10. Hydrolysis of Glycyl-L-asparagine
   Glycyl-L-asparagine + H2O <=> L-asparagine + Glycine  (cytosol)
   Genes: g.23549.CDS.3153 or g.23549.CDS.2251 or g.23549.CDS.511

11. Hydrolysis of Glycyl-L-aspartate
   Glycyl-L-aspartate + H2O <=> L-aspartate(1-) + Glycine  (cytosol)
   Genes: g.23549.CDS.3153 or g.23549.CDS.2251 or g.23549.CDS.511

12. Hydrolysis of Glycyl-L-glutamine
   Glycyl-L-glutamine + H2O <=> L-glutamine + Glycine  (cytosol)
   Genes: g.23549.CDS.3153 or g.23549.CDS.2251 or g.23549.CDS.511

13. Hydrolysis of Glycyl-L-glutamate
   Glycyl-L-glutamate + H2O <=> L-glutamate(1-) + Glycine  (cytosol)
   Genes: g.23549.CDS.3153 or g.23549.CDS.2251 or g.23549.CDS.511

14. Hydrolysis of Glycylleucine, EC 3.4.11.2
   Glycylleucine + H2O <=> Glycine + L-leucine  (cytosol)
   Genes: g.23549.CDS.3153 or g.23549.CDS.2251 or g.23549.CDS.511

15. Hydrolysis of Glycylphenylalanine, EC 3.4.11.2, 3.4.13
   Glycylphenylalanine + H2O <=> Glycine + L-phenylalanine  (cytosol)
   Genes: g.23549.CDS.3153 or g.23549.CDS.2251 or g.23549.CDS.511

16. Hydrolysis of Prolylglycine, EC 3.4.13.18
   Glycylproline + H2O <=> Glycine + L-proline  (cytosol)
   Genes: g.23549.CDS.3153 or g.23549.CDS.2251 or g.23549.CDS.511

17. Hydrolysis of Glycyl-L-tyrosine
   Glycyl-L-tyrosine + H2O <=> Glycine + L-tyrosine  (cytosol)
   Genes: g.23549.CDS.3153 or g.23549.CDS.2251 or g.23549.CDS.511

18. Gly-Cys aminopeptidase
   Gly-Cys + H2O => L-cysteine + Glycine  (cytosol)
   Genes: g.23549.CDS.3153 or g.23549.CDS.2251 or g.23549.CDS.511

Subsystem: Peptide metabolism